Tyrosine metabolism in Saccharomyces cerevisiae S288C
Subsystem of The Consensus Genome-Scale Metabolic Model of Yeast (hongzhonglu/digital_cell_course), a genome-scale metabolic model of Saccharomyces cerevisiae S288C. It holds 8 reactions and 6 genes.

- H+ + indol-3-ylacetaldehyde + NADH => NAD + tryptophol in the cytoplasm. aldehyde dehydrogenase (tryptophol, NAD) (EC 1.1.1.-, 1.1.1.1, 1.1.1.284), encoded by ADH5 or SFA1 or ADH1. PMID 12702265. KEGG R02679; MetaNetX MNXR95724.
- H+ + indol-3-ylacetaldehyde + NADH => NAD + tryptophol in the mitochondrion. aldehyde dehydrogenase (tryptophol, NAD) (EC 1.1.1.1), encoded by ADH4 or ADH3. PMID 12499363. KEGG R02679; MetaNetX MNXR95724.
- 3-(4-hydroxyphenyl)pyruvate + L-glutamate <=> 2-oxoglutarate + L-tyrosine in the cytoplasm. tyrosine transaminase (EC 2.6.1.39, 2.6.1.57), encoded by ARO8. PMID 9491082, 9491083. KEGG R00734; MetaNetX MNXR105000.
- H2O + O(4)-phospho-L-tyrosine => L-tyrosine + phosphate in the cytoplasm. acid phosphatase / phosphotransferase, no gene assigned. MetaNetX MNXR104998. added after the Biolog update (PR #149); rhea:30863;O(4)-phospho-L-tyrosine_P Source
- 3-(4-hydroxyphenyl)pyruvate + oxygen => carbon dioxide + homogentisate in the cytoplasm. 4-Hydroxyphenylpyruvate:oxygen oxidoreductase (hydroxylating,decarboxylating) (EC 1.13.11.27), no gene assigned. KEGG R02521; MetaNetX MNXR94843. added after the Biolog update (PR #149); rhea:16189;L-tyrosine_N Source
- oxygen + homogentisate => H+ + 4-maleylacetoacetate in the cytoplasm. Homogentisate:oxygen 1,2-oxidoreductase (decyclizing) (EC 1.13.11.5), no gene assigned. KEGG R02519; MetaNetX MNXR100628. added after the Biolog update (PR #149); rhea:15449;L-tyrosine_N Source
- 4-maleylacetoacetate => 4-fumarylacetoacetate in the cytoplasm. 4-Maleylacetoacetate cis-trans-isomerase (EC 5.2.1.2), no gene assigned. KEGG R03181; MetaNetX MNXR101325. added after the Biolog update (PR #149); rhea:14817;L-tyrosine_N Source
- H2O + 4-fumarylacetoacetate => fumarate + H+ + acetoacetate in the cytoplasm. 4-fumarylacetoacetate fumarylhydrolase (EC 3.7.1.2), no gene assigned. KEGG R01364; MetaNetX MNXR99706. added after the Biolog update (PR #149); rhea:10244;L-tyrosine_N Source